Nucleotide sugar metabolism in Escherichia coli 95 0943
Subsystem of AGORA2 Escherichia coli 95 0943, a genome-scale metabolic model of Escherichia coli 95 0943, version 2.01. It holds 6 reactions and 10 genes.

reaction | equation | compartment | EC | gene rule | PMID
AGPGT: GTP:alpha-D-glucose-1-phosphate guanylyltransferase | D-Glucose 1-phosphate + GTP + proton -> GDP-glucose + Diphosphate | cytosol | - | WP_000011613.1 or EC950943_RS19460 | -
DDOGE: CDP-3,6-dideoxy-D-glucose 2-epimerase | CDP-3,6-dideoxy-D-glucose <-> CDP-3,6-dideoxy-D-mannose | cytosol | - | EC950943_RS02580 | -
G1PAT: ADP:glucose-1-phosphate adenylyltransferase | ADP + D-Glucose 1-phosphate + proton <-> ADP alpha-D-glucoside(2-) + hydrogenphosphate | cytosol | - | WP_001090366.1 | -
G1PTT: Glucose-1-Phosphate Thymidylyltransferase | dTTP + D-Glucose 1-phosphate + proton -> dTDP-glucose(2-) + Diphosphate | cytosol | 2.7.7.24 | WP_000676061.1 or EC950943_RS02565 | -
TDPGDH: DTDPglucose 4, 6-Dehydratase | dTDP-glucose(2-) -> dTDP-4-dehydro-6-deoxy-alpha-D-glucose(2-) + Water | cytosol | 4.2.1.46 | EC950943_RS02570 or WP_001226597.1 | -
R5PPT: ATP:D-ribose-5-phosphate 1-phosphotransferase | ATP + alpha-D-Ribose 5-phosphate <-> ADP + proton + D-Ribose 1,5-bisphosphate | cytosol | - | EC950943_RS16360 or WP_000068079.1 | -